# Microbial metabolism in diverse environments - Pantoea eucrina (part 2 of 2)
KEGG pathway per01120
Organism: Pantoea eucrina (Prokaryotes > Bacteria > Enterobacteria > Pantoea)
Genes are placed on KEGG's reference pathway by orthology. The organism may not use every step.

Further reactions:
  Uroporphyrinogen III <=> Precorrin 2. 2 S-Adenosyl-L-methionine + Uroporphyrinogen III <=> 2 S-Adenosyl-L-homocysteine + Precorrin 2 (R03194, EC 2.1.1.107). Catalysed by uroporphyrin-III C-methyltransferase / precorrin-2 dehydrogenase / sirohydrochlorin ferrochelatase: cysG (LAC65_12570); uroporphyrin-III C-methyltransferase: hemX (LAC65_00460).
  Precorrin 2 <=> Sirohydrochlorin. Precorrin 2 + NAD+ <=> Sirohydrochlorin + NADH + H+ (R03947, EC 1.3.1.76). Catalysed by uroporphyrin-III C-methyltransferase / precorrin-2 dehydrogenase / sirohydrochlorin ferrochelatase: cysG.
  Isocitrate <=> Glyoxylate. Isocitrate <=> Succinate + Glyoxylate (R00479, EC 4.1.3.1). Catalysed by isocitrate/methylisocitrate lyase: aceA.
  3-Phospho-D-glycerate <=> 3-Phosphonooxypyruvate. 3-Phospho-D-glycerate + NAD+ <=> 3-Phosphonooxypyruvate + NADH + H+ (R01513, EC 1.1.1.95). Catalysed by D-3-phosphoglycerate dehydrogenase / 2-oxoglutarate reductase: serA (LAC65_13010).
  D-Fructose 6-phosphate <=> D-Erythrose 4-phosphate. D-Fructose 6-phosphate + Orthophosphate <=> Acetyl phosphate + D-Erythrose 4-phosphate + H2O (R00761, EC 4.1.2.22). Catalysed by xylulose-5-phosphate/fructose-6-phosphate phosphoketolase: LAC65_06510.
  D-Ribose 5-phosphate <=> 5-Phospho-alpha-D-ribose 1-diphosphate. ATP + D-Ribose 5-phosphate <=> AMP + 5-Phospho-alpha-D-ribose 1-diphosphate (R01049, EC 2.7.6.1). Catalysed by ribose-phosphate pyrophosphokinase: prs (LAC65_08890).
  L-Serine <=> O-Acetyl-L-serine. L-Serine + Acetyl-CoA <=> O-Acetyl-L-serine + CoA (R00586, EC 2.3.1.30). Catalysed by serine O-acetyltransferase: cysE (LAC65_15530).
  L-Serine <=> 5,10-Methylenetetrahydromethanopterin. L-Serine + 5,6,7,8-Tetrahydromethanopterin <=> 5,10-Methylenetetrahydromethanopterin + Glycine + H2O (R09099, EC 2.1.2.1). Catalysed by glycine hydroxymethyltransferase: LAC65_09565, LAC65_11965.
  2-Phospho-D-glycerate <=> 3-Phospho-D-glycerate (R01518, EC 5.4.2.11). Catalysed by 2,3-bisphosphoglycerate-dependent phosphoglycerate mutase: gpmA (LAC65_04745); 2,3-bisphosphoglycerate-dependent phosphoglycerate mutase: gpmB (LAC65_02280).
  alpha-D-Glucose 6-phosphate <=> beta-D-Fructose 6-phosphate (R02740, EC 5.3.1.9). Catalysed by glucose-6-phosphate isomerase: pgi.
  4-Hydroxybenzoate <=> Phenol. 4-Hydroxybenzoate <=> Phenol + CO2 (R01238, EC 4.1.1.61). Catalysed by flavin prenyltransferase: LAC65_10640.
  Formate <=> CO2. Formate + NAD+ <=> H+ + CO2 + NADH (R00519, EC 1.17.1.9). Catalysed by formate dehydrogenase major subunit: fdhF (LAC65_16785).
  Formaldehyde <=> Formate. Formaldehyde + NAD+ + H2O <=> Formate + NADH + H+ (R00604, EC 1.2.1.46). Catalysed by glutathione-independent formaldehyde dehydrogenase: LAC65_16655.
  S-(Hydroxymethyl)glutathione <=> S-Formylglutathione. S-(Hydroxymethyl)glutathione + NAD+ <=> S-Formylglutathione + NADH + H+ (R06983, EC 1.1.1.284). Catalysed by S-(hydroxymethyl)glutathione dehydrogenase / alcohol dehydrogenase: LAC65_10195.
  S-Formylglutathione <=> Formate. S-Formylglutathione + H2O <=> Formate + Glutathione (R00527, EC 3.1.2.12). Catalysed by S-formylglutathione hydrolase: fghA (LAC65_10200).
  D-Gluconic acid <=> 6-Phospho-D-gluconate. ATP + D-Gluconic acid <=> ADP + 6-Phospho-D-gluconate (R01737, EC 2.7.1.12). Catalysed by gluconokinase: gntK (LAC65_01095).
  D-Gluconic acid <=> 2-Keto-D-gluconic acid. D-Gluconic acid + NADP+ <=> 2-Keto-D-gluconic acid + NADPH + H+ (R01739, EC 1.1.1.215). Catalysed by glyoxylate/hydroxypyruvate/2-ketogluconate reductase: ghrB.
  D-Gluconic acid <=> 2-Keto-D-gluconic acid. D-Gluconic acid + FAD <=> 2-Keto-D-gluconic acid + FADH2 (R01741, EC 1.1.99.3). Catalysed by gluconate 2-dehydrogenase alpha chain: LAC65_01355, LAC65_01910; gluconate 2-dehydrogenase gamma chain: LAC65_01350, LAC65_01905; gluconate 2-dehydrogenase (acceptor) , cytochrome c subunit: LAC65_01360.
  L-Aspartate 4-semialdehyde <=> (2S,4S)-4-Hydroxy-2,3,4,5-tetrahydrodipicolinate. L-Aspartate 4-semialdehyde + Pyruvate <=> (2S,4S)-4-Hydroxy-2,3,4,5-tetrahydrodipicolinate + H2O (R10147, EC 4.3.3.7). Catalysed by 4-hydroxy-tetrahydrodipicolinate synthase: dapA (LAC65_11710).
  L-2,4-Diaminobutanoate <=> 1,3-Diaminopropane. L-2,4-Diaminobutanoate <=> 1,3-Diaminopropane + CO2 (R07650, EC 4.1.1.86). Catalysed by L-2,4-diaminobutyrate decarboxylase: LAC65_16960.
  3-Hydroxypimeloyl-CoA <=> 3-Oxopimeloyl-CoA. 3-Hydroxypimeloyl-CoA + NAD+ <=> 3-Oxopimeloyl-CoA + NADH + H+ (R05305, EC 1.1.1.35). Catalysed by 3-hydroxyacyl-CoA dehydrogenase / enoyl-CoA hydratase / 3-hydroxybutyryl-CoA epimerase: fadJ; 3-hydroxyacyl-CoA dehydrogenase / enoyl-CoA hydratase / 3-hydroxybutyryl-CoA epimerase / enoyl-CoA isomerase: fadB.
  3-Oxopimeloyl-CoA <=> Glutaryl-CoA. 3-Oxopimeloyl-CoA + CoA <=> Glutaryl-CoA + Acetyl-CoA (R05586, EC 2.3.1.16). Catalysed by acetyl-CoA acyltransferase: fadA, fadI.
  Xanthine <=> Urate. Xanthine + NAD+ + H2O <=> Urate + NADH + H+ (R02103, EC 1.17.1.4). Catalysed by xanthine dehydrogenase YagR molybdenum-binding subunit: LAC65_17130; xanthine dehydrogenase YagS FAD-binding subunit: LAC65_17135; xanthine dehydrogenase YagT iron-sulfur-binding subunit: LAC65_17140.
  5-Hydroxyisourate <=> 5-Hydroxy-2-oxo-4-ureido-2,5-dihydro-1H-imidazole-5-carboxylate. 5-Hydroxyisourate + H2O <=> 5-Hydroxy-2-oxo-4-ureido-2,5-dihydro-1H-imidazole-5-carboxylate (R06601, EC 3.5.2.17). Catalysed by 5-hydroxyisourate hydrolase: uraH (LAC65_03190), uraH (LAC65_17025).
  5-Hydroxy-2-oxo-4-ureido-2,5-dihydro-1H-imidazole-5-carboxylate <=> (S)-Allantoin. 5-Hydroxy-2-oxo-4-ureido-2,5-dihydro-1H-imidazole-5-carboxylate <=> (S)-Allantoin + CO2 (R06604, EC 4.1.1.97). Catalysed by 2-oxo-4-hydroxy-4-carboxy-5-ureidoimidazoline decarboxylase: uraD (LAC65_03185).
  (S)-Allantoin <=> Allantoate. (S)-Allantoin + H2O <=> Allantoate (R02425, EC 3.5.2.5). Catalysed by allantoinase: puuE (LAC65_03125).
  Ammonia <=> L-Glutamine. ATP + L-Glutamate + Ammonia <=> ADP + Orthophosphate + L-Glutamine (R00253, EC 6.3.1.2). Catalysed by glutamine synthetase: glnA (LAC65_15805).
  Allantoate <=> (S)-Ureidoglycine. Allantoate + H2O <=> (S)-Ureidoglycine + Ammonia + CO2 (R02423, EC 3.5.3.9). Catalysed by allantoate deiminase: hpxK (LAC65_03180).
  (S)-Allantoin <=> (R)(-)-Allantoin (R03925, EC 5.1.99.3). Catalysed by allantoin racemase: hpxA (LAC65_03120).
  Urate <=> 5-Hydroxyisourate. Urate + NADH + H+ + Oxygen <=> 5-Hydroxyisourate + NAD+ + H2O (R09514, EC 1.14.13.113). Catalysed by FAD-dependent urate hydroxylase: hpxO (LAC65_07550); FAD-dependent urate hydroxylase: LAC65_13310.
  3'-Phosphoadenylyl sulfate <=> Adenylyl sulfate. 3'-Phosphoadenylyl sulfate + H2O <=> Adenylyl sulfate + Orthophosphate (R00508, EC 3.1.3.7). Catalysed by 3'(2'), 5'-bisphosphate nucleotidase: cysQ (LAC65_14040).
  O-Succinyl-L-homoserine + Hydrogen sulfide <=> L-Homocysteine + Succinate (R01288, EC 2.5.1.48). Catalysed by cystathionine gamma-synthase: metB (LAC65_15405).
  Thiosulfate <=> Sulfite. Thiosulfate + Cyanide ion <=> Sulfite + Thiocyanate (R01931, EC 2.8.1.1). Catalysed by thiosulfate/3-mercaptopyruvate sulfurtransferase: sseA (LAC65_11905); thiosulfate sulfurtransferase: glpE (LAC65_14940).
  D-Glucose 1-phosphate <=> UDP-glucose. UTP + D-Glucose 1-phosphate <=> Diphosphate + UDP-glucose (R00289, EC 2.7.7.9). Catalysed by UTP--glucose-1-phosphate uridylyltransferase: galU (LAC65_08275), galF (LAC65_09940).
  UDP-glucose <=> UDP-glucuronate. UDP-glucose + H2O + 2 NAD+ <=> UDP-glucuronate + 2 NADH + 2 H+ (R00286, EC 1.1.1.22). Catalysed by UDPglucose 6-dehydrogenase: LAC65_08270.
  O-Phospho-L-serine <=> L-Serine. O-Phospho-L-serine + H2O <=> L-Serine + Orthophosphate (R00582, EC 3.1.3.3). Catalysed by phosphoserine phosphatase: serB (LAC65_02240).
  (R)-Lactate <=> Pyruvate. (R)-Lactate + NAD+ <=> Pyruvate + NADH + H+ (R00704, EC 1.1.1.28). Catalysed by D-lactate dehydrogenase (quinone): dld (LAC65_04950); D-lactate dehydrogenase: LAC65_07810.
  Ethanol <=> Acetaldehyde. Ethanol + NADP+ <=> Acetaldehyde + NADPH + H+ (R00746, EC 1.1.1.2). Catalysed by alcohol/geraniol dehydrogenase (NADP+): LAC65_17670; alcohol dehydrogenase (NADP+): LAC65_01205, LAC65_17940.
  Ethanol <=> Acetaldehyde. Ethanol + NAD+ <=> Acetaldehyde + NADH + H+ (R00754, EC 1.1.1.1). Catalysed by S-(hydroxymethyl)glutathione dehydrogenase / alcohol dehydrogenase: LAC65_10195; acetaldehyde dehydrogenase / alcohol dehydrogenase: adhE.
  D-Fructose 1-phosphate <=> Glycerone phosphate. D-Fructose 1-phosphate <=> Glycerone phosphate + D-Glyceraldehyde (R02568, EC 4.1.2.13). Catalysed by fructose-bisphosphate aldolase, class II: LAC65_09635, fbaA.
  D-Glucose 1-phosphate <=> alpha-D-Glucose. D-Glucose 1-phosphate + H2O <=> alpha-D-Glucose + Orthophosphate (R00947, EC 3.1.3.10). Catalysed by glucose-1-phosphatase: agp (LAC65_05740); glucose-1-phosphatase: yihX (LAC65_15795).
  alpha-D-Glucose <=> beta-D-Glucose (R01602, EC 5.1.3.3). Catalysed by aldose 1-epimerase: galM (LAC65_04750).
  beta-D-Glucose <=> D-Glucono-1,5-lactone. beta-D-Glucose + NAD+ <=> D-Glucono-1,5-lactone + NADH + H+ (R01520, EC 1.1.1.47). Catalysed by glucose 1-dehydrogenase: LAC65_16195.
  beta-D-Glucose <=> D-Glucono-1,5-lactone. beta-D-Glucose + NADP+ <=> D-Glucono-1,5-lactone + NADPH + H+ (R01521, EC 1.1.1.47). Catalysed by glucose 1-dehydrogenase: LAC65_16195.
  beta-D-Glucose <=> beta-D-Glucose 6-phosphate. ATP + beta-D-Glucose <=> ADP + beta-D-Glucose 6-phosphate (R01600, EC 2.7.1.2). Catalysed by glucokinase: glk (LAC65_11380).
  alpha-D-Glucose <=> alpha-D-Glucose 6-phosphate. ATP + alpha-D-Glucose <=> ADP + alpha-D-Glucose 6-phosphate (R01786, EC 2.7.1.2). Catalysed by glucokinase: glk.
  D-Glucose 1-phosphate <=> alpha-D-Glucose 6-phosphate (R00959, EC 5.4.2.2). Catalysed by phosphoglucomutase: pgm (LAC65_04525).
  Butanal <=> Butanoyl-CoA. Butanal + CoA + NAD+ <=> Butanoyl-CoA + NADH + H+ (R01172, EC 1.2.1.10). Catalysed by acetaldehyde dehydrogenase / alcohol dehydrogenase: adhE.
  myo-Inositol <=> 2,4,6/3,5-Pentahydroxycyclohexanone. myo-Inositol + NAD+ <=> 2,4,6/3,5-Pentahydroxycyclohexanone + NADH + H+ (R01183, EC 1.1.1.18). Catalysed by myo-inositol 2-dehydrogenase / D-chiro-inositol 1-dehydrogenase: LAC65_14955, LAC65_17015, LAC65_18190.
  2,4,6/3,5-Pentahydroxycyclohexanone <=> 3D-3,5/4-Trihydroxycyclohexane-1,2-dione. 2,4,6/3,5-Pentahydroxycyclohexanone <=> 3D-3,5/4-Trihydroxycyclohexane-1,2-dione + H2O (R02782, EC 4.2.1.44). Catalysed by inosose dehydratase: iolE (LAC65_14950).
  3D-3,5/4-Trihydroxycyclohexane-1,2-dione <=> 5-Deoxy-D-glucuronate. 3D-3,5/4-Trihydroxycyclohexane-1,2-dione + H2O <=> 5-Deoxy-D-glucuronate (R08603, EC 3.7.1.22). Catalysed by 3D-(3,5/4)-trihydroxycyclohexane-1,2-dione acylhydrolase (decyclizing): iolD (LAC65_14960).
  5-Deoxy-D-glucuronate <=> 2-Deoxy-5-keto-D-gluconic acid (R08503, EC 5.3.1.30). Catalysed by 5-deoxy-glucuronate isomerase: iolB (LAC65_14975).
  2-Deoxy-5-keto-D-gluconic acid <=> 2-Deoxy-5-keto-D-gluconic acid 6-phosphate. 2-Deoxy-5-keto-D-gluconic acid + ATP <=> 2-Deoxy-5-keto-D-gluconic acid 6-phosphate + ADP (R05661, EC 2.7.1.92). Catalysed by 5-dehydro-2-deoxygluconokinase: iolC (LAC65_14965).
  Benzoyl phosphate <=> Benzoate. Benzoyl phosphate + H2O <=> Benzoate + Orthophosphate (R01421, EC 3.6.1.7). Catalysed by acylphosphatase: yccX (LAC65_05715).
  Pyridoxamine <=> Pyridoxal. Pyridoxamine + H2O + Oxygen <=> Pyridoxal + Ammonia + Hydrogen peroxide (R01710, EC 1.4.3.5). Catalysed by pyridoxamine 5'-phosphate oxidase: pdxH (LAC65_06990), LAC65_18085.
  Pyridoxine <=> Pyridoxal. Pyridoxine + Oxygen <=> Pyridoxal + Hydrogen peroxide (R01711, EC 1.4.3.5). Catalysed by pyridoxamine 5'-phosphate oxidase: pdxH, LAC65_18085.
  L-Homoserine <=> O-Phospho-L-homoserine. ATP + L-Homoserine <=> ADP + O-Phospho-L-homoserine (R01771, EC 2.7.1.39). Catalysed by homoserine kinase: thrB (LAC65_02315).
  O-Phospho-L-homoserine <=> L-Threonine. O-Phospho-L-homoserine + H2O <=> L-Threonine + Orthophosphate (R01466, EC 4.2.3.1). Catalysed by threonine synthase: thrC (LAC65_02320).
  L-Threonine <=> Glycine. L-Threonine <=> Glycine + Acetaldehyde (R00751, EC 4.1.2.48). Catalysed by threonine aldolase: ltaE (LAC65_05335).
  L-Homoserine <=> L-Aspartate 4-semialdehyde. L-Homoserine + NAD+ <=> L-Aspartate 4-semialdehyde + NADH + H+ (R01773, EC 1.1.1.3). Catalysed by bifunctional aspartokinase / homoserine dehydrogenase 1: thrA; bifunctional aspartokinase / homoserine dehydrogenase 2: LAC65_15400.
  L-Homoserine <=> L-Aspartate 4-semialdehyde. L-Homoserine + NADP+ <=> L-Aspartate 4-semialdehyde + NADPH + H+ (R01775, EC 1.1.1.3). Catalysed by bifunctional aspartokinase / homoserine dehydrogenase 1: thrA; bifunctional aspartokinase / homoserine dehydrogenase 2: LAC65_15400.
  L-Homoserine <=> O-Succinyl-L-homoserine. Succinyl-CoA + L-Homoserine <=> CoA + O-Succinyl-L-homoserine (R01777, EC 2.3.1.46). Catalysed by homoserine O-succinyltransferase/O-acetyltransferase: metA (LAC65_00870).
  N-Succinyl-LL-2,6-diaminoheptanedioate <=> LL-2,6-Diaminoheptanedioate. N-Succinyl-LL-2,6-diaminoheptanedioate + H2O <=> Succinate + LL-2,6-Diaminoheptanedioate (R02734, EC 3.5.1.18). Catalysed by succinyl-diaminopimelate desuccinylase: dapE (LAC65_11675).
  LL-2,6-Diaminoheptanedioate <=> meso-2,6-Diaminoheptanedioate (R02735, EC 5.1.1.7). Catalysed by diaminopimelate epimerase: dapF (LAC65_00485).
  meso-2,6-Diaminoheptanedioate <=> L-Lysine. meso-2,6-Diaminoheptanedioate <=> L-Lysine + CO2 (R00451, EC 4.1.1.20). Catalysed by diaminopimelate decarboxylase: lysA (LAC65_12875).
  Oxamate + Carbamoyl phosphate <=> Oxalureate. Carbamoyl phosphate + Oxamate <=> Orthophosphate + Oxalureate (R02937, EC 2.1.3.5). Catalysed by oxamate carbamoyltransferase: LAC65_03135.
  D-Fructose <=> D-Fructose 1-phosphate. Protein N(pi)-phospho-L-histidine + D-Fructose <=> Protein histidine + D-Fructose 1-phosphate (R03232, EC 2.7.1.202). Catalysed by fructose PTS system EIIBC or EIIC component: fruA (LAC65_10270).
  D-Allose <=> D-Allose 6-phosphate. ATP + D-Allose <=> ADP + D-Allose 6-phosphate (R03576, EC 2.7.1.55). Catalysed by allose kinase: alsK (LAC65_11635).
  D-Allose 6-phosphate <=> D-Allulose 6-phosphate (R09030, EC 5.3.1.6). Catalysed by ribose 5-phosphate isomerase B: LAC65_07335.
  D-Allulose 6-phosphate <=> D-Fructose 6-phosphate (R09031, EC 5.1.3.-). Catalysed by D-allulose-6-phosphate 3-epimerase: LAC65_11630.
  Geraniol <=> Geranial. Geraniol + NADP+ <=> Geranial + NADPH + H+ (R03581, EC 1.1.1.183). Catalysed by alcohol/geraniol dehydrogenase (NADP+): LAC65_17670.
  7-Methyl-3-oxo-6-octenoyl-CoA <=> 5-Methylhex-4-enoyl-CoA + Acetyl-CoA. 7-Methyl-3-oxo-6-octenoyl-CoA + CoA <=> 5-Methylhex-4-enoyl-CoA + Acetyl-CoA (R08091, EC 2.3.1.16). Catalysed by acetyl-CoA acyltransferase: fadA, fadI.
  (2E)-5-Methylhexa-2,4-dienoyl-CoA <=> 3-Hydroxy-5-methylhex-4-enoyl-CoA. (2E)-5-Methylhexa-2,4-dienoyl-CoA + H2O <=> 3-Hydroxy-5-methylhex-4-enoyl-CoA (R08093, EC 4.2.1.17). Catalysed by 3-hydroxyacyl-CoA dehydrogenase / enoyl-CoA hydratase / 3-hydroxybutyryl-CoA epimerase: fadJ; 3-hydroxyacyl-CoA dehydrogenase / enoyl-CoA hydratase / 3-hydroxybutyryl-CoA epimerase / enoyl-CoA isomerase: fadB.
  3-Hydroxy-5-methylhex-4-enoyl-CoA <=> 5-Methyl-3-oxo-4-hexenoyl-CoA. 3-Hydroxy-5-methylhex-4-enoyl-CoA + NAD+ <=> 5-Methyl-3-oxo-4-hexenoyl-CoA + NADH + H+ (R08094, EC 1.1.1.35). Catalysed by 3-hydroxyacyl-CoA dehydrogenase / enoyl-CoA hydratase / 3-hydroxybutyryl-CoA epimerase: fadJ; 3-hydroxyacyl-CoA dehydrogenase / enoyl-CoA hydratase / 3-hydroxybutyryl-CoA epimerase / enoyl-CoA isomerase: fadB.
  5-Methyl-3-oxo-4-hexenoyl-CoA <=> 3-Methylcrotonyl-CoA. 5-Methyl-3-oxo-4-hexenoyl-CoA + CoA <=> 3-Methylcrotonyl-CoA + Acetyl-CoA (R08095, EC 2.3.1.16). Catalysed by acetyl-CoA acyltransferase: fadA, fadI.
  O-Phospho-L-serine <=> 3-Phosphonooxypyruvate. O-Phospho-L-serine + 2-Oxoglutarate <=> 3-Phosphonooxypyruvate + L-Glutamate (R04173, EC 2.6.1.52). Catalysed by phosphoserine aminotransferase: serC (LAC65_05450).
  2,3,4,5-Tetrahydrodipicolinate <=> (2S,4S)-4-Hydroxy-2,3,4,5-tetrahydrodipicolinate. 2,3,4,5-Tetrahydrodipicolinate + NAD+ + H2O <=> (2S,4S)-4-Hydroxy-2,3,4,5-tetrahydrodipicolinate + NADH + H+ (R04198, EC 1.17.1.8). Catalysed by 4-hydroxy-tetrahydrodipicolinate reductase: dapB (LAC65_02395).
  2,3,4,5-Tetrahydrodipicolinate <=> (2S,4S)-4-Hydroxy-2,3,4,5-tetrahydrodipicolinate. 2,3,4,5-Tetrahydrodipicolinate + NADP+ + H2O <=> (2S,4S)-4-Hydroxy-2,3,4,5-tetrahydrodipicolinate + NADPH + H+ (R04199, EC 1.17.1.8). Catalysed by 4-hydroxy-tetrahydrodipicolinate reductase: dapB.
  Protoanemonin <=> cis-Acetylacrylate. Protoanemonin + H2O <=> cis-Acetylacrylate (R05510, EC 3.1.1.45). Catalysed by carboxymethylenebutenolidase: LAC65_00580.
  2,3,4,5-Tetrahydrodipicolinate <=> N-Succinyl-2-L-amino-6-oxoheptanedioate. Succinyl-CoA + 2,3,4,5-Tetrahydrodipicolinate + H2O <=> CoA + N-Succinyl-2-L-amino-6-oxoheptanedioate (R04365, EC 2.3.1.117). Catalysed by 2,3,4,5-tetrahydropyridine-2,6-dicarboxylate N-succinyltransferase: dapD (LAC65_02875).
  N-Succinyl-LL-2,6-diaminoheptanedioate <=> N-Succinyl-2-L-amino-6-oxoheptanedioate. N-Succinyl-LL-2,6-diaminoheptanedioate + 2-Oxoglutarate <=> N-Succinyl-2-L-amino-6-oxoheptanedioate + L-Glutamate (R04475, EC 2.6.1.17). Catalysed by acetylornithine/N-succinyldiaminopimelate aminotransferase: LAC65_14760.
  cis-4-Carboxymethylenebut-2-en-4-olide <=> 2-Maleylacetate. cis-4-Carboxymethylenebut-2-en-4-olide + H2O <=> 2-Maleylacetate (R03893, EC 3.1.1.45). Catalysed by carboxymethylenebutenolidase: LAC65_00580.
  Chloroacetic acid <=> Glycolate. Chloroacetic acid + H2O <=> Glycolate + Hydrochloric acid (R05287, EC 3.8.1.2). Catalysed by 2-haloacid dehalogenase: LAC65_16230.
  trans-3-Chloro-2-propene-1-ol <=> trans-3-Chloroallyl aldehyde. trans-3-Chloro-2-propene-1-ol + NAD+ <=> trans-3-Chloroallyl aldehyde + NADH + H+ (R05233, EC 1.1.1.1). Catalysed by S-(hydroxymethyl)glutathione dehydrogenase / alcohol dehydrogenase: LAC65_10195; acetaldehyde dehydrogenase / alcohol dehydrogenase: adhE.
  cis-3-Chloro-2-propene-1-ol <=> cis-3-Chloroallyl aldehyde. cis-3-Chloro-2-propene-1-ol + NAD+ <=> cis-3-Chloroallyl aldehyde + NADH + H+ (R05234, EC 1.1.1.1). Catalysed by S-(hydroxymethyl)glutathione dehydrogenase / alcohol dehydrogenase: LAC65_10195; acetaldehyde dehydrogenase / alcohol dehydrogenase: adhE.
  Benzoylacetyl-CoA <=> Benzoyl-CoA. Benzoylacetyl-CoA + CoA <=> Benzoyl-CoA + Acetyl-CoA (R05506, EC 2.3.1.16). Catalysed by acetyl-CoA acyltransferase: fadA, fadI.
  cis-2-Chloro-4-carboxymethylenebut-2-en-1,4-olide <=> 2-Chloromaleylacetate. cis-2-Chloro-4-carboxymethylenebut-2-en-1,4-olide + H2O <=> 2-Chloromaleylacetate (R05511, EC 3.1.1.45). Catalysed by carboxymethylenebutenolidase: LAC65_00580.
  trans-4-Carboxymethylenebut-2-en-4-olide <=> 2-Maleylacetate. trans-4-Carboxymethylenebut-2-en-4-olide + H2O <=> 2-Maleylacetate (R06838, EC 3.1.1.45). Catalysed by carboxymethylenebutenolidase: LAC65_00580.
  N-Cyclohexylformamide <=> Cyclohexyl isocyanide. N-Cyclohexylformamide <=> Cyclohexyl isocyanide + H2O (R05771, EC 4.2.1.103). Catalysed by cyclohexyl-isocyanide hydratase: LAC65_16270.
  2,5-Dichloro-carboxymethylenebut-2-en-4-olide <=> 2,5-Dichloro-4-oxohex-2-enedioate. 2,5-Dichloro-carboxymethylenebut-2-en-4-olide + H2O <=> 2,5-Dichloro-4-oxohex-2-enedioate (R06835, EC 3.1.1.45). Catalysed by carboxymethylenebutenolidase: LAC65_00580.
  1-Hydroxymethylnaphthalene <=> 1-Naphthaldehyde. 1-Hydroxymethylnaphthalene + NAD+ <=> 1-Naphthaldehyde + NADH + H+ (R06917, EC 1.1.1.1). Catalysed by S-(hydroxymethyl)glutathione dehydrogenase / alcohol dehydrogenase: LAC65_10195; acetaldehyde dehydrogenase / alcohol dehydrogenase: adhE.
  (2-Naphthyl)methanol <=> 2-Naphthaldehyde. (2-Naphthyl)methanol + NAD+ <=> 2-Naphthaldehyde + NADH + H+ (R06927, EC 1.1.1.1). Catalysed by S-(hydroxymethyl)glutathione dehydrogenase / alcohol dehydrogenase: LAC65_10195; acetaldehyde dehydrogenase / alcohol dehydrogenase: adhE.
  Trinitrotoluene <=> 4-Hydroxylamino-2,6-dinitrotoluene. Trinitrotoluene + 2 NADPH + 2 H+ <=> 4-Hydroxylamino-2,6-dinitrotoluene + 2 NADP+ + H2O (R08014, EC 1.-.-.-). Catalysed by nitroreductase: nfsA (LAC65_05245); N-ethylmaleimide reductase: LAC65_06920.
  Trinitrotoluene <=> 4-Hydroxylamino-2,6-dinitrotoluene. Trinitrotoluene + 2 NADH + 2 H+ <=> 4-Hydroxylamino-2,6-dinitrotoluene + 2 NAD+ + H2O (R08017, EC 1.-.-.-). Catalysed by nitroreductase: nfsA; N-ethylmaleimide reductase: LAC65_06920.
  Trinitrotoluene <=> 2-Hydroxylamino-4,6-dinitrotoluene. Trinitrotoluene + 2 NADH + 2 H+ <=> 2-Hydroxylamino-4,6-dinitrotoluene + 2 NAD+ + H2O (R08042, EC 1.-.-.-). Catalysed by nitroreductase: nfsA; N-ethylmaleimide reductase: LAC65_06920.
  Nerol <=> cis-Citral. Nerol + NADP+ <=> cis-Citral + NADPH + H+ (R08083, EC 1.1.1.183). Catalysed by alcohol/geraniol dehydrogenase (NADP+): LAC65_17670.
  5-Fluoromuconolactone <=> 2-Maleylacetate. 5-Fluoromuconolactone + H2O <=> 2-Maleylacetate + Hydrofluoric acid (R08120, EC 3.1.1.45). Catalysed by carboxymethylenebutenolidase: LAC65_00580.
  4-Fluoromuconolactone <=> 2-Maleylacetate. 4-Fluoromuconolactone + H2O <=> 2-Maleylacetate + Hydrofluoric acid (R08121, EC 3.1.1.45). Catalysed by carboxymethylenebutenolidase: LAC65_00580.
  2,3,5-Trichlorodienelactone <=> 2,3,5-Trichloromaleylacetate. 2,3,5-Trichlorodienelactone + H2O <=> 2,3,5-Trichloromaleylacetate (R09136, EC 3.1.1.45). Catalysed by carboxymethylenebutenolidase: LAC65_00580.
  3-Chloro-2-methyldienelactone <=> 3-Chloro-2-methylmaleylacetate. 3-Chloro-2-methyldienelactone + H2O <=> 3-Chloro-2-methylmaleylacetate (R09220, EC 3.1.1.45). Catalysed by carboxymethylenebutenolidase: LAC65_00580.
  2-Chloro-5-methyl-cis-dienelactone <=> 2-Chloro-5-methylmaleylacetate. 2-Chloro-5-methyl-cis-dienelactone + H2O <=> 2-Chloro-5-methylmaleylacetate (R09222, EC 3.1.1.45). Catalysed by carboxymethylenebutenolidase: LAC65_00580.
  (R)-Lactate <=> Methylglyoxal. (R)-Lactate <=> Methylglyoxal + H2O (R09796, EC 4.2.1.130). Catalysed by D-lactate dehydratase / protein deglycase: hchA (LAC65_18005).
  1D-chiro-Inositol <=> 1-Keto-D-chiro-inositol. 1D-chiro-Inositol + NAD+ <=> 1-Keto-D-chiro-inositol + NADH + H+ (R09951, EC 1.1.1.369). Catalysed by myo-inositol 2-dehydrogenase / D-chiro-inositol 1-dehydrogenase: LAC65_14955, LAC65_17015, LAC65_18190.
  1-Keto-D-chiro-inositol <=> 2,4,6/3,5-Pentahydroxycyclohexanone (R09952, EC 5.3.99.11). Catalysed by 2-keto-myo-inositol isomerase: LAC65_17010.
  Methanesulfonic acid <=> Sulfite. Methanesulfonic acid + Reduced FMN + Oxygen <=> FMN + Sulfite + H2O + Formaldehyde (R10206, EC 1.14.14.34, 1.14.14.5). Catalysed by FMN reductase: ssuE (LAC65_05590); alkanesulfonate monooxygenase: ssuD (LAC65_05580).
  Oxamate <=> Ammonia + Oxalate. Oxamate + H2O <=> Oxalate + Ammonia (R11617, EC 3.5.1.126). Catalysed by oxamate amidohydrolase: LAC65_03145.
  3,24-Dioxocholest-4-en-26-oyl-CoA <=> 3-Oxochol-4-en-24-oyl-CoA. 3,24-Dioxocholest-4-en-26-oyl-CoA + CoA <=> 3-Oxochol-4-en-24-oyl-CoA + Propanoyl-CoA (R13467, EC 2.3.1.16). Catalysed by acetyl-CoA acyltransferase: fadA, fadI.
  3,22-Dioxochol-4-en-24-oyl-CoA <=> 3-Oxopregnene-20-carboxyl-CoA. 3,22-Dioxochol-4-en-24-oyl-CoA + CoA <=> 3-Oxopregnene-20-carboxyl-CoA + Acetyl-CoA (R13471, EC 2.3.1.16). Catalysed by acetyl-CoA acyltransferase: fadA, fadI.
  3-[(3aS,4S,5R,7aS)-5-Hydroxy-7a-methyl-1-oxooctahydro-1H-inden-4-yl]-3-oxopropanoyl-CoA <=> (3aS,4S,5R,7aS)-5-Hydroxy-7a-methyl-1-oxooctahydro-1H-indene-4-carboxyl-CoA + Acetyl-CoA. 3-[(3aS,4S,5R,7aS)-5-Hydroxy-7a-methyl-1-oxooctahydro-1H-inden-4-yl]-3-oxopropanoyl-CoA + CoA <=> (3aS,4S,5R,7aS)-5-Hydroxy-7a-methyl-1-oxooctahydro-1H-indene-4-carboxyl-CoA + Acetyl-CoA (R13479, EC 2.3.1.16). Catalysed by acetyl-CoA acyltransferase: fadA, fadI.
  9-Carboxy-6-methyl-3,7-dioxononanoyl-CoA <=> 7-Carboxy-4-methyl-5-oxoheptanoyl-CoA. 9-Carboxy-6-methyl-3,7-dioxononanoyl-CoA + CoA <=> 7-Carboxy-4-methyl-5-oxoheptanoyl-CoA + Acetyl-CoA (R13483, EC 2.3.1.16). Catalysed by acetyl-CoA acyltransferase: fadA, fadI.

Modules complete in this genome:
  Pentose phosphate pathway (Pentose phosphate cycle) (M00004)
  Pentose phosphate pathway, oxidative phase, glucose-6P => ribulose-5P (M00006)
  Pentose phosphate pathway, non-oxidative phase, fructose-6P => ribose-5P (M00007)
  Assimilatory sulfate reduction, sulfate => H2S (M00176)
  Phosphate acetyltransferase-acetate kinase pathway, acetyl-CoA => acetate (M00579)
  CAM (Crassulacean acid metabolism), dark (M00168)
